Pathway: Biotin metabolism - Bradyrhizobium sp. SK17
KEGG pathway brk00780
Organism: Bradyrhizobium sp. SK17 (Prokaryotes > Bacteria > Alphaproteobacteria > Bradyrhizobium)
Derived from the reference map by orthology, which does not show that the pathway is active here.
Class: Metabolism > Metabolism of cofactors and vitamins

Biotin (vitamin H or vitamin B7) is the essential cofactor of biotin-dependent carboxylases, such as pyruvate carboxylase and acetyl-CoA carboxylase. Mammals cannot synthesize biotin, while in bacteria, fungi, and plants it is synthesized from pimelate thioester through different pathways. In E. coli and many organisms, pimelate thioester is derived from malonyl-ACP. The pathway starts with the methylation to malonyl-ACP methyl ester, followed by the fatty acid chain elongation cycle to form pimeloyl-ACP methyl ester, which is then demethylated to form pimeloyl-ACP. Pimeloyl-ACP is converted to biotin through the final four steps in the biotin bicyclic ring assembly, which are conserved among biotin-producing organisms. In B. subtilis, biotin is derived from pimeloyl-ACP formed by oxidative cleavage of long-chain acyl-ACPs. Some bacteria synthesize biotin from pimeloyl-CoA derived from pimelate. Biotin is covalently attached to biotin-dependent carboxylase by biotin protein ligase, also known as holocarboxylase synthase in mammals, to form an active holocarboxylase. After degradation of the biotinylated carboxylase into biocytin, it is further degraded by biotinidase to release free biotin, which is recycled in holocarboxylase synthesis. Biotin is catabolized by beta-oxidation of the valeric acid side chain or oxidation of sulfur in the heterocyclic ring.

## Biotin biosynthesis, pimeloyl-ACP/CoA => biotin (module M00123, complete in this genome)
1. Pimeloyl-[acyl-carrier protein] => 8-Amino-7-oxononanoate. Pimeloyl-[acyl-carrier protein] + L-Alanine <=> 8-Amino-7-oxononanoate + Acyl-carrier protein + CO2 (R10124, EC 2.3.1.47). Catalysed by 8-amino-7-oxononanoate synthase: CWS35_04890.
2. New starting compound: Pimeloyl-CoA => 8-Amino-7-oxononanoate. Pimeloyl-CoA + L-Alanine <=> 8-Amino-7-oxononanoate + CoA + CO2 (R03210, EC 2.3.1.47). Catalysed by 8-amino-7-oxononanoate synthase: CWS35_04890.
3. 8-Amino-7-oxononanoate => 7,8-Diaminononanoate. S-Adenosyl-L-methionine + 8-Amino-7-oxononanoate <=> S-Adenosyl-4-methylthio-2-oxobutanoate + 7,8-Diaminononanoate (R03231, EC 2.6.1.62). Catalysed by adenosylmethionine---8-amino-7-oxononanoate aminotransferase: CWS35_04880.
4. 7,8-Diaminononanoate => Dethiobiotin. ATP + 7,8-Diaminononanoate + CO2 <=> ADP + Orthophosphate + Dethiobiotin (R03182, EC 6.3.3.3). Catalysed by dethiobiotin synthetase: CWS35_04885.
5. Dethiobiotin => Biotin. Dethiobiotin + Sulfur donor + 2 S-Adenosyl-L-methionine + 2 e- + 2 H+ <=> Biotin + 2 L-Methionine + 2 5'-Deoxyadenosine (R01078, EC 2.8.1.6). Catalysed by biotin synthase: bioB (CWS35_04895).

## Pimeloyl-ACP biosynthesis, BioC-BioH pathway, malonyl-ACP => pimeloyl-ACP (module M00572, partly present)
1. Malonyl-[acyl-carrier protein] => Malonyl-[acp] methyl ester. Reaction R09543. No gene is listed for this step.
2. Malonyl-[acp] methyl ester => 3-Ketoglutaryl-[acp] methyl ester. Malonyl-[acp] methyl ester + Malonyl-[acyl-carrier protein] <=> 3-Ketoglutaryl-[acp] methyl ester + CO2 + Acyl-carrier protein (R10115, EC 2.3.1.179, 2.3.1.41). Catalysed by 3-oxoacyl-[acyl-carrier-protein] synthase I: CWS35_05450; 3-oxoacyl-[acyl-carrier-protein] synthase II: fabF (CWS35_22250), CWS35_28175, CWS35_28180, fabF (CWS35_36220).
3. 3-Ketoglutaryl-[acp] methyl ester => 3-Hydroxyglutaryl-[acp] methyl ester. 3-Ketoglutaryl-[acp] methyl ester + NADPH + H+ <=> 3-Hydroxyglutaryl-[acp] methyl ester + NADP+ (R10116, EC 1.1.1.100). Catalysed by 3-oxoacyl-[acyl-carrier protein] reductase: CWS35_01855, CWS35_01860, CWS35_11210, CWS35_11755, CWS35_13800, CWS35_15840, CWS35_15845, CWS35_16600, CWS35_16735, fabG (CWS35_22240), CWS35_24865, CWS35_28280, CWS35_28320.
4. 3-Hydroxyglutaryl-[acp] methyl ester => Enoylglutaryl-[acp] methyl ester. 3-Hydroxyglutaryl-[acp] methyl ester <=> Enoylglutaryl-[acp] methyl ester + H2O (R10117, EC 4.2.1.59). Catalysed by 3-hydroxyacyl-[acyl-carrier-protein] dehydratase: fabZ (CWS35_25850), CWS35_28170.
5. Enoylglutaryl-[acp] methyl ester => Glutaryl-[acp] methyl ester. Reaction R10118. No gene is listed for this step.
6. Glutaryl-[acp] methyl ester => 3-Ketopimeloyl-[acp] methyl ester. Glutaryl-[acp] methyl ester + Malonyl-[acyl-carrier protein] <=> 3-Ketopimeloyl-[acp] methyl ester + CO2 + Acyl-carrier protein (R10119, EC 2.3.1.179, 2.3.1.41). Catalysed by 3-oxoacyl-[acyl-carrier-protein] synthase I: CWS35_05450; 3-oxoacyl-[acyl-carrier-protein] synthase II: fabF, CWS35_28175, CWS35_28180.
7. 3-Ketopimeloyl-[acp] methyl ester => 3-Hydroxypimeloyl-[acp] methyl ester. 3-Ketopimeloyl-[acp] methyl ester + NADPH + H+ <=> 3-Hydroxypimeloyl-[acp] methyl ester + NADP+ (R10120, EC 1.1.1.100). Catalysed by 3-oxoacyl-[acyl-carrier protein] reductase: CWS35_01855, CWS35_01860, CWS35_11210, CWS35_11755, CWS35_13800, CWS35_15840, CWS35_15845, CWS35_16600, CWS35_16735, fabG, CWS35_24865, CWS35_28280, CWS35_28320.
8. 3-Hydroxypimeloyl-[acp] methyl ester => Enoylpimeloyl-[acp] methyl ester. 3-Hydroxypimeloyl-[acp] methyl ester <=> Enoylpimeloyl-[acp] methyl ester + H2O (R10121, EC 4.2.1.59). Catalysed by 3-hydroxyacyl-[acyl-carrier-protein] dehydratase: fabZ, CWS35_28170.
9. Enoylpimeloyl-[acp] methyl ester => Pimeloyl-[acyl-carrier protein] methyl ester. Reaction R10122. No gene is listed for this step.
10. Pimeloyl-[acyl-carrier protein] methyl ester => Pimeloyl-[acyl-carrier protein]. Reaction R09725. No gene is listed for this step.

## Further reactions
  8-Amino-7-(carboxyamino)nonanoate => Dethiobiotin. 8-Amino-7-(carboxyamino)nonanoate + ATP <=> Dethiobiotin + ADP + Orthophosphate (R12934, EC 6.3.3.3). Catalysed by dethiobiotin synthetase: CWS35_04885.
  Biotin => Biotinyl-5'-AMP. ATP + Biotin <=> Diphosphate + Biotinyl-5'-AMP (R01074, EC 6.3.4.15). Catalysed by BirA family transcriptional regulator, biotin operon repressor / biotin---[acetyl-CoA-carboxylase] ligase: CWS35_26015.
  Biotinyl-5'-AMP => Holo-[carboxylase]. Biotinyl-5'-AMP + Apo-[carboxylase] <=> AMP + Holo-[carboxylase] (R05145, EC 6.3.4.15). Catalysed by BirA family transcriptional regulator, biotin operon repressor / biotin---[acetyl-CoA-carboxylase] ligase: CWS35_26015.
  Biotin sulfoxide => Biotin. Biotin sulfoxide + NADPH + H+ <=> Biotin + NADP+ + H2O (R10127, EC 1.-.-.-). Catalysed by biotin/methionine sulfoxide reductase: CWS35_35950.

## Modules complete in this genome
  Biotin biosynthesis, pimeloyl-ACP/CoA => biotin (M00123)
